One subsystem of Gut microbiome atlas model msp_0182, a genome-scale metabolic model of Firmicutes bacterium CAG:424 (metagenomic species pangenome msp_0182): 6 reactions.
The model file names no subsystems; reactions are grouped by the subsystem or pathway that their identifiers have in BiGG, VMH, KEGG or MetaCyc, so a group may be only a fragment of its pathway.

- NADPH + H+ + 3-Oxostearoyl-CoA -> NADP + 3-Hydroxystearoyl-CoA in the cytosol. rxn07573 (EC 1.1.1.-), no gene assigned.
- H2O + strcoa -> CoA + H+ + ocdca in the cytosol. fatty-acid-CoA thioesterase (octadecanoate) (EC 3.1.2.2), no gene assigned.
- H2O + Oleoyl-CoA -> CoA + H+ + Oleate in the cytosol. Oleoyl-CoA hydrolase (EC 3.1.2.2), no gene assigned.
- H2O + Linoleoyl-CoA -> CoA + H+ + Linoleate in the cytosol. Linoleoyl-CoA hydrolase (EC 3.1.2.2), no gene assigned.
- H2O + alpha-Linolenoyl-CoA -> CoA + H+ + Linolenate in the cytosol. rxn11713 (EC 3.1.2.2), no gene assigned.
- H2O + gamma-Linolenoyl-CoA -> CoA + H+ + Gamolenic acid in the cytosol. rxn11716 (EC 3.1.2.2), no gene assigned.

Subsystem: Biosynthesis of unsaturated fatty acids